Lactobacillus plantarum strain I08 (Tjmoutinho/Lactobacillus): Retinol metabolism
Organism: Lactiplantibacillus plantarum
4 reactions and 6 genes.
The model file names no subsystems; reactions are grouped by the subsystem or pathway that their identifiers have in BiGG, VMH, KEGG or MetaCyc, so a group may be only a fragment of its pathway.

1. Palmitoyl-CoA:retinol O-acyltransferase (rxn01701_c), EC 2.3.1.76
   Palmitoyl-CoA + Retinol <=> CoA + Retinol palmitate  (cytosol)
   Genes: 1590_._340_._peg_._3236

2. Acyl-CoA:retinol O-acyltransferase (rxn06160_c), EC 2.3.1.76
   Retinol + Acyl-CoA <=> CoA + H+ + Retinyl ester  (cytosol)
   Genes: 1590_._340_._peg_._3236

3. Retinol:NAD+ oxidoreductase (rxn01530_c), EC 1.1.1.1, 1.1.1.105
   NAD + Retinol <=> NADH + H+ + Retinal  (cytosol)
   Genes: 1590_._340_._peg_._1290 or 1590_._340_._peg_._2041 or 1590_._340_._peg_._205 or 1590_._340_._peg_._511 or 1590_._340_._peg_._666

4. Palmitoyl-CoA:retinol O-acyltransferase (rxn11892_c), EC 2.3.1.76
   Palmitoyl-CoA + 11-cis-Retinol <=> CoA + 11-cis-Retinyl palmitate  (cytosol)
   Genes: 1590_._340_._peg_._3236